Metabolic pathways - Termitidicoccus mucosus (part 6 of 6)
KEGG pathway tmv01100
Organism: Termitidicoccus mucosus (Prokaryotes > Bacteria > Verrucomicrobiota > Termitidicoccus)
The steps and any description are KEGG's general ones. This genome's genes are matched to them by orthology.

## Further reactions
  L-Ribulose 5-phosphate <=> L-Ribulose. ATP + L-Ribulose <=> ADP + L-Ribulose 5-phosphate (R02439, EC 2.7.1.16). Catalysed by L-ribulokinase: OH491_11890, OH491_17885.
  Propanoate <=> Propanoyl-CoA. ATP + Propanoate + CoA <=> AMP + Diphosphate + Propanoyl-CoA (R00925, EC 6.2.1.1). Catalysed by acetyl-CoA synthetase: acs.
  Propanoate <=> Propanoyl phosphate. ATP + Propanoate <=> ADP + Propanoyl phosphate (R01353, EC 2.7.2.1). Catalysed by acetate kinase: OH491_21290.
  D-Tagatose 6-phosphate <=> D-Tagatose 1,6-bisphosphate. D-Tagatose 6-phosphate + ATP <=> D-Tagatose 1,6-bisphosphate + ADP (R03236, EC 2.7.1.11). Catalysed by ATP-dependent phosphofructokinase / diphosphate-dependent phosphofructokinase: OH491_14090.
  myo-Inositol 4-phosphate <=> myo-Inositol. myo-Inositol 4-phosphate + H2O <=> myo-Inositol + Orthophosphate (R01186, EC 3.1.3.25). Catalysed by myo-inositol-1(or 4)-monophosphatase: OH491_25320.
  Agmatine <=> N-Carbamoylputrescine. Agmatine + H2O <=> N-Carbamoylputrescine + Ammonia (R01416, EC 3.5.3.12). Catalysed by agmatine deiminase: OH491_00975.
  N-Carbamoylputrescine <=> Putrescine. N-Carbamoylputrescine + H2O <=> Putrescine + CO2 + Ammonia (R01152, EC 3.5.1.53). Catalysed by N-carbamoylputrescine amidase: OH491_00980.
  Creatinine <=> Creatine. Creatinine + H2O <=> Creatine (R01884, EC 3.5.2.10). Catalysed by creatinine amidohydrolase: OH491_12565, OH491_25855.
  3'-Phosphoadenylyl sulfate <=> Adenylyl sulfate. 3'-Phosphoadenylyl sulfate + H2O <=> Adenylyl sulfate + Orthophosphate (R00508, EC 3.1.3.7). Catalysed by bifunctional oligoribonuclease and PAP phosphatase NrnA: OH491_04915.
  D-Galactose <=> D-Tagatose (R13545, EC 5.3.1.4). Catalysed by L-arabinose isomerase: OH491_01805, araA, OH491_17920.
  Arabinan <=> L-Arabinose. Arabinan + H2O <=> Arabinan + L-Arabinose (R01762, EC 3.2.1.55). Catalysed by alpha-L-arabinofuranosidase: OH491_16210.
  Lactose <=> alpha-D-Glucose + D-Galactose. Lactose + H2O <=> alpha-D-Glucose + D-Galactose (R01678, EC 3.2.1.23). Catalysed by beta-galactosidase: OH491_00090, OH491_01010, OH491_01415, OH491_01455, OH491_02540, OH491_03890, OH491_05370, OH491_06010, OH491_08620, OH491_12440, OH491_17140, OH491_17255, OH491_18755, OH491_19200, OH491_20005, OH491_20715, OH491_21040, OH491_21045, OH491_26060.
  Raffinose <=> Sucrose. Raffinose + H2O <=> D-Galactose + Sucrose (R01103, EC 3.2.1.22). Catalysed by alpha-galactosidase: OH491_03270, OH491_05930, OH491_14860, OH491_15190, OH491_24090, OH491_25260.
  Raffinose <=> Melibiose. Raffinose + H2O <=> Melibiose + D-Fructose (R02410, EC 3.2.1.26). Catalysed by beta-fructofuranosidase: OH491_05630.
  Melibiose <=> D-Glucose. Melibiose + H2O <=> D-Galactose + D-Glucose (R01101, EC 3.2.1.22). Catalysed by alpha-galactosidase: OH491_03270, OH491_05930, OH491_14860, OH491_15190, OH491_24090, OH491_25260.
  Stachyose <=> D-Gal alpha 1->6D-Gal alpha 1->6D-Glucose. Stachyose + H2O <=> D-Gal alpha 1->6D-Gal alpha 1->6D-Glucose + D-Fructose (R03635, EC 3.2.1.26). Catalysed by beta-fructofuranosidase: OH491_05630.
  D-Gal alpha 1->6D-Gal alpha 1->6D-Glucose <=> D-Galactose. D-Gal alpha 1->6D-Gal alpha 1->6D-Glucose + H2O <=> D-Galactose + Melibiose (R05549, EC 3.2.1.22). Catalysed by alpha-galactosidase: OH491_03270, OH491_05930, OH491_14860, OH491_15190, OH491_24090, OH491_25260.
  Raffinose <=> Stachyose. Stachyose + H2O <=> Raffinose + D-Galactose (R03634, EC 3.2.1.22). Catalysed by alpha-galactosidase: OH491_03270, OH491_05930, OH491_14860, OH491_15190, OH491_24090, OH491_25260.
  sn-Glycerol 3-phosphate <=> Glycerone phosphate. sn-Glycerol 3-phosphate + NAD+ <=> Glycerone phosphate + NADH + H+ (R00842, EC 1.1.1.94). Catalysed by glycerol-3-phosphate dehydrogenase (NAD(P)+): OH491_06110, OH491_23500.
  sn-Glycerol 3-phosphate <=> Glycerone phosphate. sn-Glycerol 3-phosphate + NADP+ <=> Glycerone phosphate + NADPH + H+ (R00844, EC 1.1.1.94). Catalysed by glycerol-3-phosphate dehydrogenase (NAD(P)+): OH491_06110, OH491_23500.
  sn-Glycerol 3-phosphate <=> Glycerol. ATP + Glycerol <=> ADP + sn-Glycerol 3-phosphate (R00847, EC 2.7.1.30). Catalysed by glycerol kinase: glpK (OH491_14465), glpK (OH491_20105).
  sn-Glycerol 3-phosphate <=> Glycerone phosphate. sn-Glycerol 3-phosphate + FAD <=> Glycerone phosphate + FADH2 (R00848, EC 1.1.5.3). Catalysed by glycerol-3-phosphate dehydrogenase: OH491_05950, OH491_17830.
  sn-Glycerol 3-phosphate <=> 1-Acyl-sn-glycerol 3-phosphate. Acyl phosphate + sn-Glycerol 3-phosphate <=> 1-Acyl-sn-glycerol 3-phosphate + Orthophosphate (R12241, EC 2.3.1.275). Catalysed by acyl phosphate:glycerol-3-phosphate acyltransferase: plsY (OH491_11650), OH491_13955.
  1,2-Diacyl-sn-glycerol <=> 3-D-Glucosyl-1,2-diacylglycerol. UDP-glucose + 1,2-Diacyl-sn-glycerol <=> UDP + 3-D-Glucosyl-1,2-diacylglycerol (R02689, EC 2.4.1.315). Catalysed by processive 1,2-diacylglycerol beta-glucosyltransferase: OH491_07975.
  3-D-Glucosyl-1,2-diacylglycerol <=> Diglucosyldiacylglycerol. 3-D-Glucosyl-1,2-diacylglycerol + UDP-glucose <=> Diglucosyldiacylglycerol + UDP (R04377, EC 2.4.1.315). Catalysed by processive 1,2-diacylglycerol beta-glucosyltransferase: OH491_07975.
  N-Acetyl-D-glucosamine 6-phosphate <=> D-Glucosamine 6-phosphate. N-Acetyl-D-glucosamine 6-phosphate + H2O <=> D-Glucosamine 6-phosphate + Acetate (R02059, EC 3.5.1.25). Catalysed by N-acetylglucosamine-6-phosphate deacetylase: OH491_20760.
  Phytic acid <=> D-myo-Inositol 1,2,4,5,6-pentakisphosphate. Phytic acid + H2O <=> D-myo-Inositol 1,2,4,5,6-pentakisphosphate + Orthophosphate (R03371, EC 3.1.3.8). Catalysed by 3-phytase: OH491_08115.
  Lactosylceramide <=> Globotriaosylceramide. H2O + Globotriaosylceramide <=> D-Galactose + Lactosylceramide (R05961, EC 3.2.1.22). Catalysed by alpha-galactosidase: OH491_03270, OH491_05930, OH491_14860, OH491_15190, OH491_24090, OH491_25260.
  Globotriaosylceramide <=> Globoside. H2O + Globoside <=> N-Acetyl-D-galactosamine + Globotriaosylceramide (R05963, EC 3.2.1.52). Catalysed by hexosaminidase: OH491_01860, OH491_20770, OH491_20790.
  GM3 <=> GM2. GM2 + H2O <=> GM3 + N-Acetyl-D-galactosamine (R06004, EC 3.2.1.52). Catalysed by hexosaminidase: OH491_01860, OH491_20770, OH491_20790.
  4-(4-Deoxy-alpha-D-gluc-4-enuronosyl)-D-galacturonate <=> 5-Dehydro-4-deoxy-D-glucuronate. 4-(4-Deoxy-alpha-D-gluc-4-enuronosyl)-D-galacturonate <=> 2 5-Dehydro-4-deoxy-D-glucuronate (R04382, EC 4.2.2.6). Catalysed by oligogalacturonide lyase: OH491_16215.
  5-Dehydro-4-deoxy-D-glucuronate <=> (4S)-4,6-Dihydroxy-2,5-dioxohexanoate (R04383, EC 5.3.1.17). Catalysed by 4-deoxy-L-threo-5-hexosulose-uronate ketol-isomerase: kduI (OH491_17700).
  Digalacturonate <=> 4-Deoxy-L-threo-hex-4-enopyranuronate. Digalacturonate <=> 4-Deoxy-L-threo-hex-4-enopyranuronate + D-Galacturonate (R13198, EC 4.2.2.6). Catalysed by oligogalacturonide lyase: OH491_16215.
  4-Deoxy-L-threo-hex-4-enopyranuronate <=> 5-Dehydro-4-deoxy-D-glucuronate (R13196, EC 4.2.99.25). Catalysed by unsaturated pyranuronate lyase: OH491_27320.
  Ethanolamine <=> Acetaldehyde. Ethanolamine <=> Acetaldehyde + Ammonia (R00749, EC 4.3.1.7). Catalysed by ethanolamine ammonia-lyase large subunit: OH491_00515; ethanolamine ammonia-lyase small subunit: eutC (OH491_00510).
  CDP-diacylglycerol <=> Phosphatidylglycerophosphate. CDP-diacylglycerol + sn-Glycerol 3-phosphate <=> CMP + Phosphatidylglycerophosphate (R01801, EC 2.7.8.5). Catalysed by CDP-diacylglycerol---glycerol-3-phosphate 3-phosphatidyltransferase: pgsA (OH491_09630).
  Phosphatidylglycerophosphate <=> Phosphatidylglycerol. Phosphatidylglycerophosphate + H2O <=> Phosphatidylglycerol + Orthophosphate (R02029, EC 3.1.3.27). Catalysed by phosphatidylglycerophosphatase A: OH491_09635; phosphatidylglycerophosphatase B: OH491_14680.
  Cardiolipin <=> Phosphatidylglycerol. 2 Phosphatidylglycerol <=> Cardiolipin + Glycerol (R07390, EC 2.7.8.-). Catalysed by cardiolipin synthase A/B: cls (OH491_08205), OH491_20165.
  Cardiolipin <=> Phosphatidylglycerol. Phosphatidylglycerol + Phosphatidylethanolamine <=> Cardiolipin + Ethanolamine (R11062, EC 2.7.8.-). Catalysed by cardiolipin synthase C: OH491_19970.
  D-Glucose 6-phosphate <=> D-Glucose. ATP + D-Glucose <=> ADP + D-Glucose 6-phosphate (R00299, EC 2.7.1.2). Catalysed by glucokinase: OH491_08965, OH491_17320.
  D-Glucose 6-phosphate <=> D-Fructose 6-phosphate (R00771, EC 5.3.1.9). Catalysed by glucose-6-phosphate isomerase: OH491_02790; glucose-6-phosphate isomerase, archaeal: OH491_18025, OH491_18045.
  Lactosylceramide <=> Glucosylceramide. Lactosylceramide + H2O <=> Glucosylceramide + D-Galactose (R03355, EC 3.2.1.23). Catalysed by beta-galactosidase: OH491_00090, OH491_01010, OH491_01415, OH491_01455, OH491_02540, OH491_03890, OH491_05370, OH491_06010, OH491_08620, OH491_12440, OH491_17140, OH491_17255, OH491_18755, OH491_19200, OH491_20005, OH491_20715, OH491_21040, OH491_21045, OH491_26060.
  Lactosylceramide sulfate <=> Gangliotriaosylceramide-II3 sulfate. Gangliotriaosylceramide-II3 sulfate + H2O <=> Lactosylceramide sulfate + N-Acetyl-D-galactosamine (R12963, EC 3.2.1.52). Catalysed by hexosaminidase: OH491_01860, OH491_20770, OH491_20790.
  Glutathione <=> Cys-Gly. Glutathione + H2O <=> Cys-Gly + L-Glutamate (R00494, EC 3.4.19.13). Catalysed by gamma-glutamyltranspeptidase / glutathione hydrolase: ggt (OH491_20575).
  Glutathione <=> (5-L-Glutamyl)-L-amino acid. Glutathione + L-Amino acid <=> Cys-Gly + (5-L-Glutamyl)-L-amino acid (R01262, EC 2.3.2.2). Catalysed by gamma-glutamyltranspeptidase / glutathione hydrolase: ggt.
  R-S-Glutathione <=> R-S-Cysteinylglycine. R-S-Glutathione + H2O <=> R-S-Cysteinylglycine + L-Glutamate (R03916, EC 2.3.2.2). Catalysed by gamma-glutamyltranspeptidase / glutathione hydrolase: ggt.
  L-Fuculose 1-phosphate <=> Glycerone phosphate. L-Fuculose 1-phosphate <=> Glycerone phosphate + (S)-Lactaldehyde (R02262, EC 4.1.2.17). Catalysed by L-fuculose-phosphate aldolase: OH491_21320.
  4-Hydroxy-2-oxoglutarate <=> Glyoxylate. 4-Hydroxy-2-oxoglutarate <=> Pyruvate + Glyoxylate (R00470, EC 4.1.3.42). Catalysed by 2-dehydro-3-deoxyphosphogluconate aldolase / (4S)-4-hydroxy-2-oxoglutarate aldolase: eda, OH491_08520.
  L-Asparagine <=> L-Aspartate. ATP + L-Aspartate + L-Glutamine + H2O <=> AMP + Diphosphate + L-Asparagine + L-Glutamate (R00578, EC 6.3.5.4). Catalysed by asparagine synthase (glutamine-hydrolysing): asnB (OH491_08800).
  ITP <=> IMP. ITP + H2O <=> IMP + Diphosphate (R00720, EC 3.6.1.66). Catalysed by XTP/dITP diphosphohydrolase: OH491_01025.
  ITP <=> IDP. ATP + IDP <=> ADP + ITP (R00722, EC 2.7.4.6). Catalysed by nucleoside-diphosphate kinase: ndk.
  Ethanol <=> Acetaldehyde. Ethanol + NADP+ <=> Acetaldehyde + NADPH + H+ (R00746, EC 1.1.1.2). Catalysed by alcohol dehydrogenase (NADP+): OH491_22785.
  Dolichyl phosphate D-mannose <=> GDP-mannose + Dolichyl phosphate. GDP-mannose + Dolichyl phosphate <=> GDP + Dolichyl phosphate D-mannose (R01009, EC 2.4.1.83). Catalysed by dolichol-phosphate mannosyltransferase: OH491_15980.
  D-Ribose <=> D-Ribose 5-phosphate. ATP + D-Ribose <=> ADP + D-Ribose 5-phosphate (R01051, EC 2.7.1.15). Catalysed by ribokinase: rbsK (OH491_03670), rbsK (OH491_10295), rbsK (OH491_20835).
  O-Acetyl-L-homoserine <=> L-Homocysteine. O-Acetyl-L-homoserine + Hydrogen sulfide <=> L-Homocysteine + Acetate (R01287, EC 2.5.1.49). Catalysed by O-acetylhomoserine (thiol)-lyase: OH491_00940, OH491_23120.
  Acyl-[acyl-carrier protein] <=> trans-2,3-Dehydroacyl-[acyl-carrier protein]. Acyl-[acyl-carrier protein] + NADP+ <=> trans-2,3-Dehydroacyl-[acyl-carrier protein] + NADPH + H+ (R01404, EC 1.3.1.10). Catalysed by enoyl-[acyl-carrier protein] reductase I: OH491_04945.
  1,4-beta-D-Xylan <=> D-Xylose. D-Xylose + 1,4-beta-D-Xylan <=> 1,4-beta-D-Xylan + H2O (R01433, EC 3.2.1.37). Catalysed by xylan 1,4-beta-xylosidase: OH491_19205.
  D-Xylose <=> D-Xylulose (R01432, EC 5.3.1.5). Catalysed by xylose isomerase: xylA.
  Cob(I)alamin <=> Cobamide coenzyme. ATP + Cob(I)alamin <=> Triphosphate + Cobamide coenzyme (R01492, EC 2.5.1.17). Catalysed by cob(I)alamin adenosyltransferase: cobO.
  Deoxycytidine <=> dCMP. dCMP + H2O <=> Deoxycytidine + Orthophosphate (R01664, EC 3.1.3.5). Catalysed by 5'-nucleotidase: OH491_01695; 5'/3'-nucleotidase: surE.
  Pyridoxal <=> Pyridoxamine. Pyridoxamine + H2O + Oxygen <=> Pyridoxal + Ammonia + Hydrogen peroxide (R01710, EC 1.4.3.5). Catalysed by pyridoxamine 5'-phosphate oxidase: pdxH.
  Pyridoxal <=> Pyridoxine. Pyridoxine + Oxygen <=> Pyridoxal + Hydrogen peroxide (R01711, EC 1.4.3.5). Catalysed by pyridoxamine 5'-phosphate oxidase: pdxH.
  (R)-S-Lactoylglutathione <=> (R)-Lactate. (R)-S-Lactoylglutathione + H2O <=> Glutathione + (R)-Lactate (R01736, EC 3.1.2.6). Catalysed by hydroxyacylglutathione hydrolase: OH491_01035, OH491_07850, OH491_09590.
  O-Acetyl-L-homoserine <=> L-Homoserine. Acetyl-CoA + L-Homoserine <=> CoA + O-Acetyl-L-homoserine (R01776, EC 2.3.1.31). Catalysed by homoserine O-acetyltransferase/O-succinyltransferase: OH491_08135.
  O-Acetyl-L-homoserine <=> L-Homocysteine. O-Acetyl-L-homoserine + Thiosulfate + Thioredoxin + H+ <=> L-Homocysteine + Sulfite + Thioredoxin disulfide + Acetate (R02026). Catalysed by O-acetylhomoserine (thiol)-lyase: OH491_00940, OH491_23120.
  Nicotinamide-beta-riboside <=> Nicotinamide D-ribonucleotide. Nicotinamide D-ribonucleotide + H2O <=> Nicotinamide-beta-riboside + Orthophosphate (R02323, EC 3.1.3.5). Catalysed by 5'-nucleotidase: OH491_01695; 5'/3'-nucleotidase: surE.
  Nicotinamide D-ribonucleotide <=> NAD+. ATP + Nicotinamide D-ribonucleotide <=> Diphosphate + NAD+ (R00137, EC 2.7.7.18). Catalysed by nicotinate-nucleotide adenylyltransferase: nadD.
  Nicotinamide D-ribonucleotide <=> Nicotinate D-ribonucleotide. Nicotinamide D-ribonucleotide + H2O <=> Nicotinate D-ribonucleotide + Ammonia (R02322, EC 3.5.1.42). Catalysed by nicotinamide-nucleotide amidase: OH491_25310.
  L-Rhamnose <=> L-Rhamnulose (R02437, EC 5.3.1.14). Catalysed by L-rhamnose isomerase: OH491_19965.
  L-Rhamnulose <=> L-Rhamnulose 1-phosphate. ATP + L-Rhamnulose <=> ADP + L-Rhamnulose 1-phosphate (R03014, EC 2.7.1.5). Catalysed by rhamnulokinase: OH491_20510.
  2-Dehydro-3-deoxy-L-rhamnonate <=> (S)-Lactaldehyde. 2-Dehydro-3-deoxy-L-rhamnonate <=> (S)-Lactaldehyde + Pyruvate (R02261, EC 4.1.2.53). Catalysed by 2-dehydro-3-deoxy-L-rhamnonate aldolase: OH491_03655.
  Deoxycytidine <=> Deoxyuridine. Deoxycytidine + H2O <=> Deoxyuridine + Ammonia (R02485, EC 3.5.4.5). Catalysed by cytidine deaminase: OH491_09620.
  Deoxyuridine <=> dUMP. dUMP + H2O <=> Deoxyuridine + Orthophosphate (R02102, EC 3.1.3.5). Catalysed by 5'-nucleotidase: OH491_01695; 5'/3'-nucleotidase: surE.
  Deoxyuridine <=> Uracil. Deoxyuridine + Orthophosphate <=> Uracil + 2-Deoxy-D-ribose 1-phosphate (R02484, EC 2.4.2.2). Catalysed by pyrimidine-nucleoside phosphorylase: OH491_16945.
  (R)-S-Lactoylglutathione <=> Methylglyoxal. (R)-S-Lactoylglutathione <=> Glutathione + Methylglyoxal (R02530, EC 4.4.1.5). Catalysed by lactoylglutathione lyase: OH491_04930, OH491_21085.
  beta-D-Fructose 6-phosphate <=> alpha-D-Glucose 6-phosphate. alpha-D-Glucose 6-phosphate <=> beta-D-Fructose 6-phosphate (R02740, EC 5.3.1.9). Catalysed by glucose-6-phosphate isomerase: OH491_02790; glucose-6-phosphate isomerase, archaeal: OH491_18025, OH491_18045.
  2-Deoxy-D-ribose 5-phosphate <=> Deoxyribose. 2-Deoxy-D-ribose 5-phosphate + ADP <=> Deoxyribose + ATP (R02750, EC 2.7.1.15). Catalysed by ribokinase: rbsK.
  3-Oxoacyl-[acyl-carrier protein] <=> (3R)-3-Hydroxyacyl-[acyl-carrier protein]. (3R)-3-Hydroxyacyl-[acyl-carrier protein] + NADP+ <=> 3-Oxoacyl-[acyl-carrier protein] + NADPH + H+ (R02767, EC 1.1.1.100). Catalysed by 3-oxoacyl-[acyl-carrier protein] reductase: OH491_03415, fabG, OH491_22270, OH491_23340, OH491_27310.
  (3R)-3-Hydroxyacyl-[acyl-carrier protein] <=> trans-2,3-Dehydroacyl-[acyl-carrier protein]. (3R)-3-Hydroxyacyl-[acyl-carrier protein] <=> trans-2,3-Dehydroacyl-[acyl-carrier protein] + H2O (R10208, EC 4.2.1.59). Catalysed by 3-hydroxyacyl-[acyl-carrier-protein] dehydratase: OH491_04950; UDP-3-O-[3-hydroxymyristoyl] N-acetylglucosamine deacetylase / 3-hydroxyacyl-[acyl-carrier-protein] dehydratase: OH491_27235.
  UDP-N-acetylmuramoyl-L-alanine <=> UDP-N-acetylmuramoyl-L-alanyl-D-glutamate. ATP + UDP-N-acetylmuramoyl-L-alanine + D-Glutamate <=> ADP + Orthophosphate + UDP-N-acetylmuramoyl-L-alanyl-D-glutamate (R02783, EC 6.3.2.9). Catalysed by UDP-N-acetylmuramoylalanine--D-glutamate ligase: murD (OH491_23220).
  UDP-N-acetylmuramoyl-L-alanyl-gamma-D-glutamyl-L-lysine <=> UDPMurNAc(oyl-L-Ala-D-gamma-Glu-L-Lys-D-Ala-D-Ala). ATP + UDP-N-acetylmuramoyl-L-alanyl-gamma-D-glutamyl-L-lysine + D-Alanyl-D-alanine <=> ADP + Orthophosphate + UDPMurNAc(oyl-L-Ala-D-gamma-Glu-L-Lys-D-Ala-D-Ala) (R04573, EC 6.3.2.10). Catalysed by UDP-N-acetylmuramoyl-tripeptide--D-alanyl-D-alanine ligase: OH491_23200.
  UDPMurNAc(oyl-L-Ala-D-gamma-Glu-L-Lys-D-Ala-D-Ala) <=> MurAc(oyl-L-Ala-D-gamma-Glu-L-Lys-D-Ala-D-Ala)-diphospho-undecaprenol. UDPMurNAc(oyl-L-Ala-D-gamma-Glu-L-Lys-D-Ala-D-Ala) + di-trans,poly-cis-Undecaprenyl phosphate <=> UMP + MurAc(oyl-L-Ala-D-gamma-Glu-L-Lys-D-Ala-D-Ala)-diphospho-undecaprenol (R05629, EC 2.7.8.13). Catalysed by phospho-N-acetylmuramoyl-pentapeptide-transferase: mraY.
  MurAc(oyl-L-Ala-D-gamma-Glu-L-Lys-D-Ala-D-Ala)-diphospho-undecaprenol <=> Undecaprenyl-diphospho-N-acetylmuramoyl-(N-acetylglucosamine)-L-alanyl-gamma-D-glutamyl-L-lysyl-D-alanyl-D-alanine. MurAc(oyl-L-Ala-D-gamma-Glu-L-Lys-D-Ala-D-Ala)-diphospho-undecaprenol + UDP-N-acetyl-alpha-D-glucosamine <=> Undecaprenyl-diphospho-N-acetylmuramoyl-(N-acetylglucosamine)-L-alanyl-gamma-D-glutamyl-L-lysyl-D-alanyl-D-alanine + UDP (R05662, EC 2.4.1.227). Catalysed by UDP-N-acetylglucosamine--N-acetylmuramyl-(pentapeptide) pyrophosphoryl-undecaprenol N-acetylglucosamine transferase: OH491_23240.
  XTP <=> Xanthosine 5'-phosphate. XTP + H2O <=> Xanthosine 5'-phosphate + Diphosphate (R02720, EC 3.6.1.66). Catalysed by XTP/dITP diphosphohydrolase: OH491_01025.
  Pantetheine <=> Pantetheine 4'-phosphate. ATP + Pantetheine <=> ADP + Pantetheine 4'-phosphate (R02971, EC 2.7.1.33). Catalysed by type III pantothenate kinase: OH491_00405.
  UDP-N-acetylmuramoyl-L-alanine <=> UDP-N-acetylmuramate. ATP + UDP-N-acetylmuramate + L-Alanine <=> ADP + Orthophosphate + UDP-N-acetylmuramoyl-L-alanine (R03193, EC 6.3.2.8). Catalysed by UDP-N-acetylmuramate--alanine ligase: murB (OH491_23245).
  2-Carboxy-2,5-dihydro-5-oxofuran-2-acetate <=> 2-Oxo-2,3-dihydrofuran-5-acetate. 2-Carboxy-2,5-dihydro-5-oxofuran-2-acetate <=> 2-Oxo-2,3-dihydrofuran-5-acetate + CO2 (R03470, EC 4.1.1.44). Catalysed by 4-carboxymuconolactone decarboxylase: OH491_08145.
  2',3'-Cyclic AMP <=> 3'-AMP. 2',3'-Cyclic AMP + H2O <=> 3'-AMP (R03537, EC 3.1.4.16). Catalysed by 2',3'-cyclic-nucleotide 2'-phosphodiesterase / 3'-nucleotidase: OH491_02850; 2',3'-cyclic-nucleotide 2'-phosphodiesterase: OH491_02485.
  3'-AMP <=> Adenosine. 3'-AMP + H2O <=> Adenosine + Orthophosphate (R01562, EC 3.1.3.6). Catalysed by 2',3'-cyclic-nucleotide 2'-phosphodiesterase / 3'-nucleotidase: OH491_02850; 5'/3'-nucleotidase: surE.
  2',3'-Cyclic UMP <=> 3'-UMP. 2',3'-Cyclic UMP + H2O <=> 3'-UMP (R03538, EC 3.1.4.16). Catalysed by 2',3'-cyclic-nucleotide 2'-phosphodiesterase / 3'-nucleotidase: OH491_02850; 2',3'-cyclic-nucleotide 2'-phosphodiesterase: OH491_02485.
  3'-UMP <=> Uridine. 3'-UMP + H2O <=> Uridine + Orthophosphate (R01877, EC 3.1.3.6). Catalysed by 2',3'-cyclic-nucleotide 2'-phosphodiesterase / 3'-nucleotidase: OH491_02850; 5'/3'-nucleotidase: surE.
  Carbamate <=> Carbamoyl phosphate. ATP + Carbamate <=> ADP + Carbamoyl phosphate (R01395, EC 6.3.5.5). Catalysed by carbamoyl-phosphate synthase large subunit: carB; carbamoyl-phosphate synthase small subunit: carA.
  D-Allose 6-phosphate <=> D-Allulose 6-phosphate (R09030, EC 5.3.1.6). Catalysed by ribose 5-phosphate isomerase B: rpiB, OH491_17945.
  L-Selenocysteine <=> L-Alanine + Hydrogen selenide. L-Selenocysteine + Reduced acceptor <=> Hydrogen selenide + L-Alanine + Acceptor (R03599, EC 4.4.1.16). Catalysed by cysteine desulfurase / selenocysteine lyase: OH491_23455.
  Glutaminyl-tRNA <=> L-Glutamine. ATP + L-Glutamine + tRNA(Gln) <=> AMP + Diphosphate + Glutaminyl-tRNA (R03652, EC 6.1.1.18). Catalysed by glutaminyl-tRNA synthetase: glnS (OH491_11555).
  Phylloquinone <=> Phylloquinol. Phylloquinone + NADH + H+ <=> Phylloquinol + NAD+ (R03816, EC 1.6.5.2). Catalysed by NAD(P)H dehydrogenase (quinone): OH491_00990.
  Glutaminyl-tRNA <=> L-Glutamyl-tRNA(Gln). Glutaminyl-tRNA + L-Glutamate + Orthophosphate + ADP <=> L-Glutamyl-tRNA(Gln) + L-Glutamine + ATP + H2O (R03905, EC 6.3.5.7). Catalysed by aspartyl-tRNA(Asn)/glutamyl-tRNA(Gln) amidotransferase subunit A: OH491_05050, gatA (OH491_06630); aspartyl-tRNA(Asn)/glutamyl-tRNA(Gln) amidotransferase subunit B: gatB (OH491_06635); aspartyl-tRNA(Asn)/glutamyl-tRNA(Gln) amidotransferase subunit C: gatC (OH491_06625).
  2',3'-Cyclic CMP <=> 3'-CMP. 2',3'-Cyclic CMP + H2O <=> 3'-CMP (R03929, EC 3.1.4.16). Catalysed by 2',3'-cyclic-nucleotide 2'-phosphodiesterase / 3'-nucleotidase: OH491_02850; 2',3'-cyclic-nucleotide 2'-phosphodiesterase: OH491_02485.
  3'-CMP <=> Cytidine. 3'-CMP + H2O <=> Cytidine + Orthophosphate (R02370, EC 3.1.3.6). Catalysed by 2',3'-cyclic-nucleotide 2'-phosphodiesterase / 3'-nucleotidase: OH491_02850; 5'/3'-nucleotidase: surE.
  Globoside <=> alpha-D-Galactosyl-(1->4)-beta-D-galactosyl-(1->4)-beta-D-glucosyl-(1<->1)-ceramide. alpha-D-Galactosyl-(1->4)-beta-D-galactosyl-(1->4)-beta-D-glucosyl-(1<->1)-ceramide + N-Acetyl-D-galactosamine <=> Globoside + H2O (R04184, EC 3.2.1.52). Catalysed by hexosaminidase: OH491_01860, OH491_20770, OH491_20790.
  alpha-D-Galactosyl-(1->4)-beta-D-galactosyl-(1->4)-beta-D-glucosyl-(1<->1)-ceramide <=> Lactosylceramide. alpha-D-Galactosyl-(1->4)-beta-D-galactosyl-(1->4)-beta-D-glucosyl-(1<->1)-ceramide + H2O <=> D-Galactose + Lactosylceramide (R03618, EC 3.2.1.22). Catalysed by alpha-galactosidase: OH491_03270, OH491_05930, OH491_14860, OH491_15190, OH491_24090, OH491_25260.
  N-Acetyl-D-galactosaminyl-(N-acetylneuraminyl)-D-galactosyl-D-glucosylceramide <=> GM3. N-Acetyl-D-galactosaminyl-(N-acetylneuraminyl)-D-galactosyl-D-glucosylceramide + H2O <=> GM3 + N-Acetyl-D-galactosamine (R04586, EC 3.2.1.52). Catalysed by hexosaminidase: OH491_01860, OH491_20770, OH491_20790.
  GM3 <=> Lactosylceramide. Lactosylceramide + N-Acetylneuraminate <=> GM3 + H2O (R03491, EC 3.2.1.18). Catalysed by sialidase-1: OH491_03325, OH491_06250, OH491_06255, OH491_06310, OH491_12865, OH491_12895, OH491_14550, OH491_18260, OH491_18265, OH491_21455, OH491_22425.
  L-Selenocystathionine <=> Selenohomocysteine. L-Selenocystathionine + H2O <=> Selenohomocysteine + Ammonia + Pyruvate (R04941, EC 4.4.1.13). Catalysed by cysteine-S-conjugate beta-lyase: OH491_14960.
  Selenohomocysteine <=> L-Selenomethionine. Selenohomocysteine + 5-Methyltetrahydropteroyltri-L-glutamate <=> L-Selenomethionine + Tetrahydropteroyltri-L-glutamate (R09365, EC 2.1.1.13). Catalysed by 5-methyltetrahydrofolate--homocysteine methyltransferase: OH491_04795, OH491_11540.
  L-Selenomethionine <=> Selenomethionyl-tRNA(Met). ATP + L-Selenomethionine + tRNA(Met) <=> AMP + Diphosphate + Selenomethionyl-tRNA(Met) (R04773, EC 6.1.1.10). Catalysed by methionyl-tRNA synthetase: metG (OH491_27110).
  D-Urobilinogen <=> Bilirubin beta-diglucuronide. Bilirubin beta-diglucuronide + 2 H2O + 3 Reduced acceptor <=> D-Urobilinogen + 2 D-Glucuronate + 3 Acceptor (R04979, EC 3.2.1.31). Catalysed by beta-glucuronidase: OH491_19015, OH491_25240, OH491_26990.
  GA2 <=> Lactosylceramide. GA2 + H2O <=> Lactosylceramide + N-Acetyl-D-galactosamine (R03492, EC 3.2.1.52). Catalysed by hexosaminidase: OH491_01860, OH491_20770, OH491_20790.
  2',3'-Cyclic GMP <=> Guanosine 3'-phosphate. 2',3'-Cyclic GMP + H2O <=> Guanosine 3'-phosphate (R05135, EC 3.1.4.16). Catalysed by 2',3'-cyclic-nucleotide 2'-phosphodiesterase / 3'-nucleotidase: OH491_02850; 2',3'-cyclic-nucleotide 2'-phosphodiesterase: OH491_02485.
  Guanosine 3'-phosphate <=> Guanosine. Guanosine 3'-phosphate + H2O <=> Guanosine + Orthophosphate (R02148, EC 3.1.3.6). Catalysed by 2',3'-cyclic-nucleotide 2'-phosphodiesterase / 3'-nucleotidase: OH491_02850; 5'/3'-nucleotidase: surE.
  Sorbitol 6-phosphate <=> D-Fructose 6-phosphate. Sorbitol 6-phosphate + NAD+ <=> D-Fructose 6-phosphate + NADH + H+ (R07133, EC 1.1.1.140). Catalysed by sorbitol-6-phosphate 2-dehydrogenase: OH491_06095.
  Linamarin <=> Acetone cyanohydrin. Linamarin + H2O <=> Acetone cyanohydrin + beta-D-Glucose (R10040, EC 3.2.1.21). Catalysed by beta-glucosidase: OH491_00355, OH491_03285, OH491_14075, OH491_14805, OH491_19220, OH491_20705; beta-glucosidase: OH491_01980, OH491_02225, OH491_04180, OH491_05180, OH491_12070.
  (S)-2-Aminobutanoate <=> 2-Oxobutanoate. (S)-2-Aminobutanoate + 2-Oxoglutarate <=> 2-Oxobutanoate + L-Glutamate (R10991, EC 2.6.1.42). Catalysed by branched-chain amino acid aminotransferase: ilvE, OH491_14615.
  H. pylori KDO2-lipid IVA <=> Stearoyl-KDO2-lipid IVA. Octadecanoyl-[acyl-carrier protein] + H. pylori KDO2-lipid IVA <=> Stearoyl-KDO2-lipid IVA + Acyl-carrier protein (R12193, EC 2.3.1.-). Catalysed by Kdo2-lipid IVA lauroyltransferase/acyltransferase: OH491_19890.
  Acyl-[acyl-carrier protein] <=> Acyl phosphate. Acyl-[acyl-carrier protein] + Orthophosphate <=> Acyl phosphate + Acyl-carrier protein (R12240, EC 2.3.1.274). Catalysed by phosphate acyltransferase: plsX (OH491_08070).
  Daidzin <=> Daidzein. Daidzin + H2O <=> Daidzein + beta-D-Glucose (R13051, EC 3.2.1.21). Catalysed by beta-glucosidase: OH491_00355, OH491_03285, OH491_14075, OH491_14805, OH491_19220, OH491_20705; beta-glucosidase: OH491_01980, OH491_02225, OH491_04180, OH491_05180, OH491_12070.
  Acyl-[acyl-carrier protein] + Malonyl-[acyl-carrier protein] <=> 3-Oxoacyl-[acyl-carrier protein] + CO2 + Acyl-carrier protein (R02768, EC 2.3.1.179, 2.3.1.41). Catalysed by 3-oxoacyl-[acyl-carrier-protein] synthase I: OH491_10020, OH491_12490, OH491_13250; 3-oxoacyl-[acyl-carrier-protein] synthase II: OH491_13410, OH491_25415.

## Other genes on the map
  OH491_25150: cbb3-type cytochrome c oxidase subunit I [K00404; EC 7.1.1.9]
  OH491_25155: cbb3-type cytochrome c oxidase subunit II [K00405]
  OH491_20190: c-type cytochrome [K00406]
  OH491_15085: F0F1 ATP synthase subunit A [K02108]
  atpF (OH491_15075): F0F1 ATP synthase subunit B [K02109]
  atpE (OH491_15080): ATP synthase F0 subunit C [K02110]
  atpA (OH491_15065): F0F1 ATP synthase subunit alpha [K02111; EC 7.1.2.2, 7.2.2.1]
  atpD (OH491_15055): F0F1 ATP synthase subunit beta [K02112; EC 7.1.2.2, 7.2.2.1]
  OH491_15070: F0F1 ATP synthase subunit delta [K02113]
  atpC (OH491_15050): ATP synthase F1 subunit epsilon [K02114]
  atpG (OH491_15060): ATP synthase F1 subunit gamma [K02115]
  ctaD (OH491_13020): cytochrome c oxidase subunit I [K02274; EC 7.1.1.9]
  coxB (OH491_13015): cytochrome c oxidase subunit II [K02275; EC 7.1.1.9]
  OH491_13025: heme-copper oxidase subunit III [K02299]
  fucU (OH491_14220): L-fucose mutarotase [K02431; EC 5.1.3.29]
  nagB (OH491_01865): glucosamine-6-phosphate deaminase [K02564; EC 3.5.99.6]
  OH491_20755: glucosamine-6-phosphate deaminase [K02564; EC 3.5.99.6]
  nagB (OH491_26050): glucosamine-6-phosphate deaminase [K02564; EC 3.5.99.6]
  OH491_23190: penicillin-binding protein 2 [K03587; EC 3.4.16.4]
  OH491_10710: FAD-dependent oxidoreductase [K03885; EC 1.6.5.9]
  OH491_01110: penicillin-binding transpeptidase domain-containing protein [K05515; EC 3.4.16.4]
  OH491_01115: penicillin-binding transpeptidase domain-containing protein [K05515; EC 3.4.16.4]
  OH491_07090: D-alanyl-D-alanine carboxypeptidase [K07258; EC 3.4.16.4]
  OH491_22515: c-type cytochrome [K08738]
  ccoN (OH491_20180): cytochrome-c oxidase, cbb3-type subunit I [K15862; EC 7.1.1.9]
  OH491_21110: uroporphyrinogen decarboxylase family protein [K25916; EC 2.1.1.382]

## Modules complete in this genome
  Lysine biosynthesis, DAP aminotransferase pathway, aspartate => lysine (M00527)
  Valine/isoleucine biosynthesis, pyruvate => valine / 2-oxobutanoate => isoleucine (M00019)
  Cysteine biosynthesis, serine => cysteine (M00021)
  Tryptophan biosynthesis, chorismate => tryptophan (M00023)
  Ornithine biosynthesis, glutamate => ornithine (M00028)
  Adenine ribonucleotide biosynthesis, IMP => ADP,ATP (M00049)
  Guanine ribonucleotide biosynthesis, IMP => GDP,GTP (M00050)
  Pyrimidine ribonucleotide biosynthesis, UMP => UDP/UTP,CDP/CTP (M00052)
  Deoxyribonucleotide biosynthesis, ADP/GDP/CDP/UDP => dATP/dGTP/dCTP/dUTP (M00053)
  beta-Oxidation, acyl-CoA synthesis (M00086)
  CMP-KDO biosynthesis, ribulose-5P => CMP-KDO (M00063)
  ADP-LDmanHep biosynthesis, sedoheptulose-7P => ADP-LDmanHep (M00064)
  C1-unit interconversion, prokaryotes (M00140)
  NADH:quinone oxidoreductase, prokaryotes (M00144)
  Citrate cycle, second carbon oxidation, 2-oxoglutarate => oxaloacetate (M00011)
  Glycolysis, core module involving three-carbon compounds (M00002)
  Pentose phosphate pathway (Pentose phosphate cycle) (M00004)
  PRPP biosynthesis, ribose-5P => PRPP (M00005)
  Pentose phosphate pathway, oxidative phase, glucose-6P => ribulose-5P (M00006)
  Glycolysis (Embden-Meyerhof pathway), glucose => pyruvate (M00001)
  NAD biosynthesis, aspartate => quinolinate => NAD (M00115)
  Pantothenate biosynthesis, valine/L-aspartate => pantothenate (M00119)
  Pentose phosphate pathway, non-oxidative phase, fructose-6P => ribose-5P (M00007)
  Proline biosynthesis, glutamate => proline (M00015)
  Threonine biosynthesis, aspartate => homoserine => threonine (M00018)
  Coenzyme A biosynthesis, pantothenate => CoA (M00120)
  Heme biosynthesis, plants and bacteria, glutamate => heme (M00121)
  Cobalamin biosynthesis, cobyrinate a,c-diamide => cobalamin (M00122)
  Assimilatory sulfate reduction, sulfate => H2S (M00176)
  Glycine cleavage system (M00621)
  Isoleucine biosynthesis, threonine => 2-oxobutanoate => isoleucine (M00570)
  F-type ATPase, prokaryotes and chloroplasts (M00157)
  Phosphate acetyltransferase-acetate kinase pathway, acetyl-CoA => acetate (M00579)
  Leucine biosynthesis, 2-oxoisovalerate => 2-oxoisocaproate (M00432)
  Fatty acid biosynthesis, initiation (M00082)
  Fatty acid biosynthesis, elongation (M00083)
  Pyruvate oxidation, pyruvate => acetyl-CoA (M00307)
  Phosphatidylethanolamine (PE) biosynthesis, PA => PS => PE (M00093)
  CAM (Crassulacean acid metabolism), light (M00169)
  Nitrogen fixation, nitrogen => ammonia (M00175)
  Arginine biosynthesis, ornithine => arginine (M00844)
  Glycogen degradation, glycogen => glucose-6P (M00855)
  Glycogen biosynthesis, glucose-1P => glycogen/starch (M00854)
  Lipoic acid biosynthesis, plants and bacteria, octanoyl-ACP => dihydrolipoyl-E2/H (M00881)
  UDP-GlcNAc biosynthesis, prokaryotes, Fru-6P => UDP-GlcNAc (M00909)
  Thiamine salvage pathway, HMP/HET => TMP (M00899)
  GDP-L-Fuc biosynthesis, GDP-Man => GDP-L-Fuc (M01016)
  PreQ1 biosynthesis, GTP => 7-Aminomethyl-7-deazaguanine (M00988)
  UDP-GlcA/GalA biosynthesis, UDP-Glc => UDP-GlcA => UDP-GalA (M00999)
